Campylobacter_jejuni_subsp._jejuni_CF93-6_SEED_model (yw595/SEED): Pyridoxin (Vitamin B6) Biosynthesis
Organism: Campylobacter jejuni subsp. jejuni
4 reactions and 4 genes.

reaction | equation | compartment | EC | gene rule | PMID
D-erythrose 4-phosphate:NAD+ oxidoreductase | H2O + NAD + D-Erythrose4-phosphate <-> NADH + 2 H+ + 4-Phosphoerythronate | cytosol | 1.2.1.72 | peg.371 | -
pyridoxine 5'-phosphate synthase | 1-deoxy-D-xylulose5-phosphate + 3-Amino-2-oxopropyl phosphate -> 2 H2O + Phosphate + 2 H+ + Pyridoxine phosphate | cytosol | 2.6.99.2 | peg.1132 | -
NAD-dependent threonine 4-phosphate dehydrogenase | NAD + 4-(Phosphonooxy)-threonine <-> NADH + H+ + 2-Amino-3-oxo-4-phosphonooxybutyrate | cytosol | 1.1.1.262 | peg.1133 | -
O-Phospho-4-hydroxy-L-threonine:2-oxoglutarate aminotransferase | 2-Oxoglutarate + 4-(Phosphonooxy)-threonine <-> L-Glutamate + 2-Oxo-3-hydroxy-4-phosphobutanoate | cytosol | 2.6.1.52 | peg.610 | -